A KEGG organism pathway
Organism: Burkholderia pseudomallei BPC006 (Prokaryotes > Bacteria > Betaproteobacteria > Burkholderia)
Derived from the reference map by orthology, which does not show that the pathway is active here.
Only part of this genome's gene assignments is listed here.

Genes
* BPC006_I3836: preprotein translocase subunit SecY [K03076]
* BPC006_I3700: TolC family type I secretion outer membrane protein [K12340]
* BPC006_II1724: putative outer membrane protein TolC [K12340]

Name of this pathway: Bacterial secretion system - Burkholderia pseudomallei BPC006
KEGG pathway bpq03070
Class: Environmental Information Processing > Membrane transport
